De Novo Triacylglycerol Biosynthesis TG(a-25:0/a-21:0/i-14:0) (SMP0147031)

Organism: Mus musculus
Category: Metabolite Pathway / Metabolic

Summary
A triglyceride (TG, triacylglycerol, TAG, or triacylglyceride) is an ester derived from glycerol and three fatty acids. Triglycerides are the main constituents of body fat in humans and other animals, as well as vegetable fat. They are also present in the blood to enable the bidirectional transference of adipose fat and blood glucose from the liver, and are a major component of human skin oils. (Wikipedia) De novo biosynthesis of triglycerides is also known as the phosphatidic acid pathway, and it is mainly associated with the liver and adipose tissue. All membrane-localized enzymes are coloured dark green in the image. First, dihydroxyacetone phosphate (or glycerone phosphate) from glycolysis is used by the cytosolic enzyme glycerol-3-phosphate dehydrogenase [NAD(+)] to synthesize sn-glycerol 3-phosphate. Second, the mitochondrial outer membrane enzyme glycerol-3-phosphate acyltransferase esterifies an acyl-group to the sn-1 position of sn-glycerol 3-phosphate to form 1-acyl-sn-glycerol 3-phosphate (lysophosphatidic acid or LPA). The next three steps are localized to the endoplasmic reticulum membrane. The enzyme 1-acyl-sn-glycerol-3-phosphate acyltransferase converts LPA into phosphatidic acid (1,2-diacyl-sn-glycerol 3-phosphate) by esterifying an acyl-group to the sn-2 position of the glycerol backbone. Next, magnesium-dependent phosphatidate phosphatase catalyzes the conversion of phosphatidic acid into diacylglycerol. Last, the enzyme diacylglycerol O-acyltransferase synthesizes triacylglycerol from diacylglycerol and a fatty acyl-CoA.

Proteins
Glycerol-3-phosphate dehydrogenase [NAD(+)], cytoplasmic (Gpd1, P13707)

Metabolites
Anteisoheneicosanoyl-CoA; Anteisopentacosanoyl-CoA; Coenzyme A; DG(a-25:0/a-21:0/0:0); Dihydroxyacetone phosphate; Glycerol 3-phosphate; Hydrogen Ion; Isotetradecanoyl-CoA; LysoPA(a-25:0/0:0); NAD; NADH; PA(a-25:0/a-21:0); Phosphate; TG(a-25:0/a-21:0/i-14:0); Water

Reactions among these elements
1. Dihydroxyacetone phosphate + NADH => Glycerol 3-phosphate + NAD; enzyme: Glycerol-3-phosphate dehydrogenase [NAD(+)], cytoplasmic (Gpd1)
2. Anteisopentacosanoyl-CoA + Glycerol 3-phosphate => Coenzyme A + LysoPA(a-25:0/0:0); enzyme: Glycerol-3-phosphate acyltransferase (Gpam)
3. LysoPA(a-25:0/0:0) + Anteisoheneicosanoyl-CoA => Coenzyme A + PA(a-25:0/a-21:0); enzyme: 1-Acyl-sn-glycerol-3-phosphate acyltransferase
4. PA(a-25:0/a-21:0) + Water => DG(a-25:0/a-21:0/0:0) + Phosphate; enzyme: Phosphatidate phosphatase
5. DG(a-25:0/a-21:0/0:0) + Isotetradecanoyl-CoA => TG(a-25:0/a-21:0/i-14:0) + Coenzyme A; enzyme: Diacylglycerol O-acyltransferase

References
PMID 3027100, PMID 3755721, PMID 3015943, PMID 1721057, PMID 16682971, PMID 16141072, PMID 9299423, PMID 14656967, PMID 15367102, PMID 11792863, PMID 11138012, PMID 9789033